One subsystem of SRR9205720.asm1 (Gibbons-Lab/2021_microbiome_course_data), a genome-scale metabolic model of an organism or community that the file does not name: 8 reactions and 2 genes.
The model file names no subsystems; reactions are grouped by the subsystem or pathway that their identifiers have in BiGG, VMH, KEGG or MetaCyc, so a group may be only a fragment of its pathway.

1. NADH hydratase
   H2O + NADH -> (R)-NADHX  (cytosol)
   Genes: k141_20_28 (can also be spontaneous)

2. NADHX epimerase
   Adenosine 5'-(3-{5-[(2S)-5-carbamoyl-2-hydroxy-3,4-dihydropyridin-1-yl]-5-deoxy-?-D-ribofuranosyl} dihydrogen diphosphate) <-> (R)-NADHX  (cytosol)
   Genes: k141_60_62

3. NADH hydratase
   H2O + NADH -> Adenosine 5'-(3-{5-[(2S)-5-carbamoyl-2-hydroxy-3,4-dihydropyridin-1-yl]-5-deoxy-?-D-ribofuranosyl} dihydrogen diphosphate)  (cytosol)
   Genes: k141_20_28 (can also be spontaneous)

4. NADHX dehydratase
   ADP + Adenosine 5'-(3-{5-[(2S)-5-carbamoyl-2-hydroxy-3,4-dihydropyridin-1-yl]-5-deoxy-?-D-ribofuranosyl} dihydrogen diphosphate) -> AMP + H+ + NADH + Phosphate  (cytosol)
   Genes: k141_60_62

5. NADPH hydratase
   H2O + NADPH -> (R)-NADPHX  (cytosol)
   Genes: k141_20_28 (can also be spontaneous)

6. NADPHX epimerase
   (R)-NADPHX <-> (S)-NADPHX  (cytosol)
   Genes: k141_60_62

7. NADPHX dehydratase
   ADP + (S)-NADPHX -> AMP + H+ + NADPH + Phosphate  (cytosol)
   Genes: k141_60_62

8. NADPH hydratase
   H2O + NADPH -> (S)-NADPHX  (cytosol)
   Genes: k141_20_28 (can also be spontaneous)

Subsystem: Metabolite Repair